Cardiolipin Biosynthesis CL(a-13:0/i-13:0/18:2(9Z,11Z)/22:0) (PW587836)

Organism: Bos taurus
Category: Metabolic
Propagated by homology from PW386328

Summary:
Cardiolipin (CL) is an important component of the inner mitochondrial membrane where it constitutes about 20% of the total lipid composition. It is essential for the optimal function of numerous enzymes that are involved in mitochondrial energy metabolism (Wikipedia). Cardiolipin biosynthesis occurs mainly in the mitochondria, but there also exists an alternative synthesis route for CDP-diacylglycerol that takes place in the endoplasmic reticulum. This second route may supplement this pathway. All membrane-localized enzymes are coloured dark green in the image. First, dihydroxyacetone phosphate (or glycerone phosphate) from glycolysis is used by the cytosolic enzyme glycerol-3-phosphate dehydrogenase [NAD(+)] to synthesize sn-glycerol 3-phosphate. Second, the mitochondrial outer membrane enzyme glycerol-3-phosphate acyltransferase esterifies an acyl-group to the sn-1 position of sn-glycerol 3-phosphate to form 1-acyl-sn-glycerol 3-phosphate (lysophosphatidic acid or LPA). Third, the enzyme 1-acyl-sn-glycerol-3-phosphate acyltransferase converts LPA into phosphatidic acid (PA or 1,2-diacyl-sn-glycerol 3-phosphate) by esterifying an acyl-group to the sn-2 position of the glycerol backbone. PA is then transferred to the inner mitochondrial membrane to continue cardiolipin synthesis. Fourth, magnesium-dependent phosphatidate cytidylyltransferase catalyzes the conversion of PA into CDP-diacylglycerol. Fifth, CDP-diacylglycerol--glycerol-3-phosphate 3-phosphatidyltransferase synthesizes phosphatidylglycerophosphate (PGP). Sixth, phosphatidylglycerophosphatase and protein-tyrosine phosphatase dephosphorylates PGP to form phosphatidylglycerol (PG). Last, cardiolipin synthase catalyzes the synthesis of cardiolipin by transferring a phosphatidyl group from a second CDP-diacylglycerol to PG. It requires a divalent metal cation cofactor.

Reactions among these elements:
1. Dihydroxyacetone phosphate + NADH => Glycerol 3-phosphate + NAD; enzyme: Glycerol-3-phosphate dehydrogenase [NAD(+)], cytoplasmic (GPD1)
2. Anteisotridecanoyl-CoA + Glycerol 3-phosphate => Coenzyme A + LysoPA(a-13:0/0:0); enzyme: Glycerol-3-phosphate acyltransferase
3. LysoPA(a-13:0/0:0) + Isotridecanoyl-CoA => PA(a-13:0/i-13:0) + Coenzyme A; enzyme: 1-Acyl-sn-glycerol-3-phosphate acyltransferase epsilon
4. Cytidine triphosphate + PA(a-13:0/i-13:0) => Pyrophosphate + CDP-DG(a-13:0/i-13:0); enzyme: Phosphatidate cytidylyltransferase 2
5. CDP-DG(a-13:0/i-13:0) + Glycerol 3-phosphate => PGP(a-13:0/i-13:0) + Cytidine monophosphate; enzyme: CDP-diacylglycerol--glycerol-3-phosphate 3-phosphatidyltransferase, mitochondrial

Proteins:
Glycerol-3-phosphate dehydrogenase [NAD(+)], cytoplasmic (GPD1, Q5EA88); Glycerol-3-phosphate dehydrogenase [NAD(+)], cytoplasmic (GPD1, Q2HJE6); Phosphatidate cytidylyltransferase 2 (CDS2, A0JNC1); CDP-diacylglycerol--glycerol-3-phosphate 3-phosphatidyltransferase, mitochondrial (PGS1, Q2KJ28); Glycerol-3-phosphate acyltransferase; 1-Acyl-sn-glycerol-3-phosphate acyltransferase epsilon; Phosphatidylglycerophosphatase and protein-tyrosine phosphatase 1; Cardiolipin synthase

Genes in the diagram:
GPAM, AGPAT4, PTPMT1, CRLS1

Metabolites:
Anteisotridecanoyl-CoA; CDP-DG(a-13:0/i-13:0); Coenzyme A; Cytidine monophosphate; Cytidine triphosphate; Dihydroxyacetone phosphate; Glycerol 3-phosphate; Hydrogen Ion; Isotridecanoyl-CoA; LysoPA(a-13:0/0:0); NAD; NADH; PA(a-13:0/i-13:0); PG(16:0/16:0); PGP(a-13:0/i-13:0); Phosphate; Pyrophosphate; Water